Propanoate Metabolism (SMP0458228)

Organism: Shigella sonnei Ss046
Category: Metabolite Pathway / Metabolic
Propagated by homology from SMP0000957

Summary
Starting from L-threonine, this compound is deaminated through a threonine deaminase resulting in a hydrogen ion, a water molecule and a (2z)-2-aminobut-2-enoate. The latter compound then isomerizes to a 2-iminobutanoate, This compound then reacts spontaneously with hydrogen ion and a water molecule resulting in a ammonium and a 2-Ketobutyric acid. The latter compound interacts with CoA through a pyruvate formate-lyase / 2-ketobutyrate formate-lyase resulting in a formic acid and a propionyl-CoA. Propionyl-CoA can then be processed either into a 2-methylcitric acid or into a propanoyl phosphate. Propionyl-CoA interacts with oxalacetic acid and a water molecule through a 2-methylcitrate synthase resulting in a hydrogen ion, a CoA and a 2-Methylcitric acid.The latter compound is dehydrated through a 2-methylcitrate dehydratase resulting in a water molecule and cis-2-methylaconitate. The latter compound is then dehydrated by a bifunctional aconitate hydratase 2 and 2-methylisocitrate dehydratase resulting in a water molecule and methylisocitric acid. The latter compound is then processed by 2-methylisocitrate lyase resulting in a release of succinic acid and pyruvic acid. Succinic acid can then interact with a propionyl-CoA through a propionyl-CoA:succinate CoA transferase resulting in a propionic acid and a succinyl CoA. Succinyl-CoA is then isomerized through a methylmalonyl-CoA mutase resulting in a methylmalonyl-CoA. This compound is then decarboxylated through a methylmalonyl-CoA decarboxylase resulting in a release of Carbon dioxide and Propionyl-CoA. Propionyl-CoA interacts with a phosphate through a phosphate acetyltransferase / phosphate propionyltransferase resulting in a CoA and a propanoyl phosphate. Propionyl-CoA can react with a phosphate through a phosphate acetyltransferase / phosphate propionyltransferase resulting in a CoA and a propanoyl phosphate. The latter compound is then dephosphorylated through a ADP driven acetate kinase/propionate kinase protein complex resulting in an ATP and Propionic acid. Propionic acid can be processed by a reaction with CoA through a ATP-driven propionyl-CoA synthetase resulting in a pyrophosphate, an AMP and a propionyl-CoA.